Cardiolipin Biosynthesis CL(8:0/i-15:0/a-17:0/i-20:0) (SMP0395503)

Organism: Homo sapiens
Category: Metabolite Pathway / Metabolic

Summary
Cardiolipin (CL) is an important component of the inner mitochondrial membrane where it constitutes about 20% of the total lipid composition. It is essential for the optimal function of numerous enzymes that are involved in mitochondrial energy metabolism (Wikipedia). Cardiolipin biosynthesis occurs mainly in the mitochondria, but there also exists an alternative synthesis route for CDP-diacylglycerol that takes place in the endoplasmic reticulum. This second route may supplement this pathway. All membrane-localized enzymes are coloured dark green in the image. First, dihydroxyacetone phosphate (or glycerone phosphate) from glycolysis is used by the cytosolic enzyme glycerol-3-phosphate dehydrogenase [NAD(+)] to synthesize sn-glycerol 3-phosphate. Second, the mitochondrial outer membrane enzyme glycerol-3-phosphate acyltransferase esterifies an acyl-group to the sn-1 position of sn-glycerol 3-phosphate to form 1-acyl-sn-glycerol 3-phosphate (lysophosphatidic acid or LPA). Third, the enzyme 1-acyl-sn-glycerol-3-phosphate acyltransferase converts LPA into phosphatidic acid (PA or 1,2-diacyl-sn-glycerol 3-phosphate) by esterifying an acyl-group to the sn-2 position of the glycerol backbone. PA is then transferred to the inner mitochondrial membrane to continue cardiolipin synthesis. Fourth, magnesium-dependent phosphatidate cytidylyltransferase catalyzes the conversion of PA into CDP-diacylglycerol. Fifth, CDP-diacylglycerol--glycerol-3-phosphate 3-phosphatidyltransferase synthesizes phosphatidylglycerophosphate (PGP). Sixth, phosphatidylglycerophosphatase and protein-tyrosine phosphatase dephosphorylates PGP to form phosphatidylglycerol (PG). Last, cardiolipin synthase catalyzes the synthesis of cardiolipin by transferring a phosphatidyl group from a second CDP-diacylglycerol to PG. It requires a divalent metal cation cofactor.

References
PMID 16678169, PMID 21173190, PMID 22409430, PMID 16460752, PMID 24549054, PMID 7772607, PMID 14702039, PMID 17974005